# Biosynthesis of nucleotide sugars - Sporosarcina oncorhynchi
KEGG pathway sow01250
Organism: Sporosarcina oncorhynchi (Prokaryotes > Bacteria > Bacilli > Sporosarcina)
Derived from the reference map by orthology, which does not show that the pathway is active here.
Class: Pathway map

## UDP-L-FucNAc biosynthesis, UDP-GlcNAc => UDP-L-FucNAc (module M00923, complete in this genome)
Step 1: UDP-N-acetyl-alpha-D-glucosamine => UDP-2-acetamido-2,6-dideoxy-beta-L-arabino-hexos-4-ulose. UDP-N-acetyl-alpha-D-glucosamine <=> UDP-2-acetamido-2,6-dideoxy-beta-L-arabino-hexos-4-ulose + H2O (R09697, EC 4.2.1.115). Catalysed by UDP-N-acetylglucosamine 4,6-dehydratase: QWT69_11165.
Step 2: UDP-2-acetamido-2,6-dideoxy-beta-L-arabino-hexos-4-ulose <=> UDP-2-acetamido-2,6-dideoxy-beta-L-lyxo-4-hexulose (R12553, EC 1.1.1.367). Catalysed by UDP-2-acetamido-2,6-beta-L-arabino-hexul-4-ose reductase: QWT69_11160.
Step 3: UDP-2-acetamido-2,6-dideoxy-beta-L-lyxo-4-hexulose => UDP-2-acetamido-2,6-dideoxy-beta-L-talose. UDP-2-acetamido-2,6-dideoxy-beta-L-lyxo-4-hexulose + NADPH + H+ <=> UDP-2-acetamido-2,6-dideoxy-beta-L-talose + NADP+ (R12552, EC 1.1.1.367). Catalysed by UDP-2-acetamido-2,6-beta-L-arabino-hexul-4-ose reductase: QWT69_11160.
Step 4: UDP-2-acetamido-2,6-dideoxy-beta-L-talose <=> UDP-N-acetyl-beta-L-fucosamine (R10676, EC 5.1.3.28). Catalysed by UDP-N-acetyl-L-fucosamine synthase: wecB (QWT69_11155).

## UDP-ManNAcA biosynthesis, UDP-GlcNAc => UDP-ManNAcA (module M01014, complete in this genome)
Step 1: UDP-N-acetyl-alpha-D-glucosamine <=> UDP-N-acetyl-D-mannosamine (R00420, EC 5.1.3.14). Catalysed by UDP-N-acetylglucosamine 2-epimerase (non-hydrolysing): wecB (QWT69_02440).
Step 2: UDP-N-acetyl-D-mannosamine => UDP-N-acetyl-D-mannosaminouronate. UDP-N-acetyl-D-mannosamine + 2 NAD+ + H2O <=> UDP-N-acetyl-D-mannosaminouronate + 2 NADH + 2 H+ (R03317, EC 1.1.1.336). Catalysed by UDP-N-acetyl-D-mannosaminuronic acid dehydrogenase: QWT69_02650.

## UDP-MurNAc biosynthesis, Fru-6P => UDP-MurNAc (module M00995, partly present)
Step 1: D-Fructose 6-phosphate => D-Glucosamine 6-phosphate. Reaction R00768. No gene is listed for this step.
Step 2: D-Glucosamine 6-phosphate => alpha-D-Glucosamine 1-phosphate. alpha-D-Glucosamine 1-phosphate <=> D-Glucosamine 6-phosphate (R02060, EC 5.4.2.10). Catalysed by phosphoglucosamine mutase: glmM (QWT69_15525).
Step 3: alpha-D-Glucosamine 1-phosphate => N-Acetyl-alpha-D-glucosamine 1-phosphate. Acetyl-CoA + alpha-D-Glucosamine 1-phosphate <=> CoA + N-Acetyl-alpha-D-glucosamine 1-phosphate (R05332, EC 2.3.1.157). Catalysed by bifunctional UDP-N-acetylglucosamine pyrophosphorylase / glucosamine-1-phosphate N-acetyltransferase: glmU (QWT69_00340).
Step 4: N-Acetyl-alpha-D-glucosamine 1-phosphate => UDP-N-acetyl-alpha-D-glucosamine. UTP + N-Acetyl-alpha-D-glucosamine 1-phosphate <=> Diphosphate + UDP-N-acetyl-alpha-D-glucosamine (R00416, EC 2.7.7.23). Catalysed by bifunctional UDP-N-acetylglucosamine pyrophosphorylase / glucosamine-1-phosphate N-acetyltransferase: glmU.
Step 5: UDP-N-acetyl-alpha-D-glucosamine => UDP-N-acetyl-3-(1-carboxyvinyl)-D-glucosamine. Phosphoenolpyruvate + UDP-N-acetyl-alpha-D-glucosamine <=> UDP-N-acetyl-3-(1-carboxyvinyl)-D-glucosamine + Orthophosphate (R00660, EC 2.5.1.7). Catalysed by UDP-N-acetylglucosamine 1-carboxyvinyltransferase: QWT69_02340, murA (QWT69_02495).
Step 6: UDP-N-acetyl-3-(1-carboxyvinyl)-D-glucosamine => UDP-N-acetylmuramate. UDP-N-acetylmuramate + NAD+ <=> UDP-N-acetyl-3-(1-carboxyvinyl)-D-glucosamine + NADH + H+ (R03191, EC 1.3.1.98). Catalysed by UDP-N-acetylmuramate dehydrogenase: murB (QWT69_14890). Alternatively: UDP-N-acetylmuramate + NADP+ <=> UDP-N-acetyl-3-(1-carboxyvinyl)-D-glucosamine + NADPH + H+ (R03192, EC 1.3.1.98). Catalysed by UDP-N-acetylmuramate dehydrogenase: murB.

## dTDP-L-Rha biosynthesis, Glc-1P => dTDP-L-Rha (module M00793, partly present)
Step 1: D-Glucose 1-phosphate => dTDP-glucose. dTTP + D-Glucose 1-phosphate <=> Diphosphate + dTDP-glucose (R02328, EC 2.7.7.24). Catalysed by glucose-1-phosphate thymidylyltransferase: rfbA (QWT69_11120).
Step 2: dTDP-glucose => dTDP-4-oxo-6-deoxy-D-glucose. dTDP-glucose <=> dTDP-4-oxo-6-deoxy-D-glucose + H2O (R06513, EC 4.2.1.46). Catalysed by dTDP-glucose 4,6-dehydratase: rfbB (QWT69_11115).
Step 3: dTDP-4-oxo-6-deoxy-D-glucose => dTDP-4-dehydro-beta-L-rhamnose. Reaction R06514. No gene is listed for this step.
Step 4: dTDP-4-dehydro-beta-L-rhamnose => dTDP-L-rhamnose. Reaction R02777. No gene is listed for this step.

## Further reactions
* D-glycero-beta-D-manno-Heptose 1,7-bisphosphate => D-glycero-beta-D-manno-Heptose 1-phosphate. D-glycero-beta-D-manno-Heptose 1,7-bisphosphate + H2O <=> D-glycero-beta-D-manno-Heptose 1-phosphate + Orthophosphate (R05647, EC 3.1.3.82). Catalysed by D-glycero-D-manno-heptose 1,7-bisphosphate phosphatase: QWT69_13150.
* D-glycero-alpha-D-manno-Heptose 1,7-bisphosphate => D-glycero-alpha-D-manno-Heptose 1-phosphate. D-glycero-alpha-D-manno-Heptose 1,7-bisphosphate + H2O <=> D-glycero-alpha-D-manno-Heptose 1-phosphate + Orthophosphate (R09771, EC 3.1.3.83). Catalysed by D-glycero-D-manno-heptose 1,7-bisphosphate phosphatase: QWT69_13150.
* alpha-D-Glucose 6-phosphate => D-Glucose 1-phosphate. D-Glucose 1-phosphate <=> alpha-D-Glucose 6-phosphate (R00959, EC 5.4.2.2). Catalysed by phosphoglucomutase: QWT69_11100.
* UDP-glucose <=> UDP-alpha-D-galactose (R00291, EC 5.1.3.2). Catalysed by UDP-glucose 4-epimerase: QWT69_11190.
* alpha-D-Glucose 6-phosphate <=> D-Fructose 6-phosphate (R13199, EC 5.3.1.9). Catalysed by glucose-6-phosphate isomerase: QWT69_11135.

## Modules complete in this genome
* UDP-L-FucNAc biosynthesis, UDP-GlcNAc => UDP-L-FucNAc (M00923)
* UDP-ManNAcA biosynthesis, UDP-GlcNAc => UDP-ManNAcA (M01014)
